One subsystem of Path2Models BMID000000140562, a genome-scale metabolic model of Geobacter sulfurreducens (strain ATCC 51573 / DSM 12127 / PCA): 3 reactions and 2 genes.
The model assigns no subsystems; reactions are grouped by the KEGG pathway of their KEGG reaction, so a group may be only a fragment of its pathway. Arrows are two-way because the pipeline did not curate directions.

1. L-Valine:2-oxoglutarate aminotransferase, EC 2.6.1.42, 2.6.1.6
   3-methyl-2-oxobutanoate + L-glutamate <-> L-valine zwitterion + 2-oxoglutarate  (intracellular)
   Genes: GSU0656 or MetaCyc_GH27_664_MONOMER
   KEGG R01214

2. L-Isoleucine:2-oxoglutarate aminotransferase, EC 2.6.1.42, 2.6.1.67
   2-oxoglutarate + L-isoleucine zwitterion <-> (S)-3-methyl-2-oxovalerate + L-glutamate  (intracellular)
   Genes: GSU0656 or MetaCyc_GH27_664_MONOMER
   KEGG R02199

3. L-Leucine:2-oxoglutarate aminotransferase, EC 2.6.1.42, 2.6.1.6, 2.6.1.67
   4-methyl-2-oxopentanoate + L-glutamate <-> L-leucine zwitterion + 2-oxoglutarate  (intracellular)
   Genes: GSU0656 or MetaCyc_GH27_664_MONOMER
   KEGG R01090

Genes: GSU0656, MetaCyc_GH27_664_MONOMER

Subsystem: Glucosinolate biosynthesis